Nostoc-punctiforme (paromita98/RECONSTRUCTION-OF-GENOME-SCALE-METABOLIC-MODEL): phospholipases
Organism: Nostoc punctiforme
3 reactions and 2 genes.

reaction | equation | compartment | EC | gene rule | PMID
Phosphatidylcholine phosphatidohydrolase | H2O + Lecithin ⇌ Choline + 1,2-diacyl-sn-glycerol 3-phosphate | cytosol | 3.1.4.4 | NC_010628_1_1599819_1601234 or NC_010628_1_351137_349569 | -
Phosphatidylethanolamine phosphatidohydrolase | H2O + H+ + Phosphatidylethanolamine → 1,2-diacyl-sn-glycerol 3-phosphate + Aminoethanol | cytosol | 3.1.4.4 | NC_010628_1_1599819_1601234 or NC_010628_1_351137_349569 | -
rxn07262 | H2O + H+ + Plasmenylethanolamine → Aminoethanol + 2-Acyl-1-(1-alkenyl)-sn-glycero-3-phosphate | cytosol | 3.1.4.4 | NC_010628_1_1599819_1601234 or NC_010628_1_351137_349569 | -